# Fatty acid biosynthesis - Candidatus Filomicrobium marinum W
KEGG pathway fil00061
Organism: Candidatus Filomicrobium marinum W (Prokaryotes > Bacteria > Alphaproteobacteria > Filomicrobium)
Genes are placed on KEGG's reference pathway by orthology. The organism may not use every step.
Class: Metabolism > Lipid metabolism

Fatty acid biosynthesis, elongation (module M00083, complete in this genome):
(1) Acetyl-[acyl-carrier protein] + Malonyl-[acyl-carrier protein] => Acetoacetyl-[acp]. Acetyl-[acyl-carrier protein] + Malonyl-[acyl-carrier protein] <=> Acetoacetyl-[acp] + CO2 + Acyl-carrier protein (R04355, EC 2.3.1.179, 2.3.1.41). Catalysed by 3-oxoacyl-[acyl-carrier-protein] synthase I: fabB (BN1229_v1_2244); 3-oxoacyl-[acyl-carrier-protein] synthase II: fabF (BN1229_v1_2771).
(2) Acetoacetyl-[acp] <=> (3R)-3-Hydroxybutanoyl-[acyl-carrier protein]. (3R)-3-Hydroxybutanoyl-[acyl-carrier protein] + NADP+ <=> Acetoacetyl-[acp] + NADPH + H+ (R04533, EC 1.1.1.100). Catalysed by 3-oxoacyl-[acyl-carrier protein] reductase: tsaC (BN1229_v1_1938), BN1229_v1_2565, fabG (BN1229_v1_2769).
(3) (3R)-3-Hydroxybutanoyl-[acyl-carrier protein] <=> But-2-enoyl-[acyl-carrier protein]. (3R)-3-Hydroxybutanoyl-[acyl-carrier protein] <=> But-2-enoyl-[acyl-carrier protein] + H2O (R04428, EC 4.2.1.59). Catalysed by 3-hydroxyacyl-[acyl-carrier protein] dehydratase / trans-2-decenoyl-[acyl-carrier protein] isomerase: fabA (BN1229_v1_2245); 3-hydroxyacyl-[acyl-carrier-protein] dehydratase: fabZ (BN1229_v1_2971).
(4) But-2-enoyl-[acyl-carrier protein] <=> Butyryl-[acp]. Butyryl-[acp] + NAD+ <=> But-2-enoyl-[acyl-carrier protein] + NADH + H+ (R04429, EC 1.3.1.9). Catalysed by enoyl-[acyl-carrier protein] reductase I: fabI (BN1229_v1_2243), fabI (BN1229_v1_2341), BN1229_v1_3238, fabI (BN1229_v1_3822). Alternatively: Butyryl-[acp] + NADP+ <=> But-2-enoyl-[acyl-carrier protein] + NADPH + H+ (R04430, EC 1.3.1.10). Catalysed by enoyl-[acyl-carrier protein] reductase I: fabI, BN1229_v1_3238.
(5) Butyryl-[acp] + Malonyl-[acyl-carrier protein] => 3-Oxohexanoyl-[acp]. Butyryl-[acp] + Malonyl-[acyl-carrier protein] <=> 3-Oxohexanoyl-[acp] + CO2 + Acyl-carrier protein (R04952, EC 2.3.1.179, 2.3.1.41). Catalysed by 3-oxoacyl-[acyl-carrier-protein] synthase I: fabB; 3-oxoacyl-[acyl-carrier-protein] synthase II: fabF.
(6) 3-Oxohexanoyl-[acp] <=> (3R)-3-Hydroxyhexanoyl-[acyl-carrier protein]. (3R)-3-Hydroxyhexanoyl-[acyl-carrier protein] + NADP+ <=> 3-Oxohexanoyl-[acp] + NADPH + H+ (R04953, EC 1.1.1.100). Catalysed by 3-oxoacyl-[acyl-carrier protein] reductase: tsaC, BN1229_v1_2565, fabG.
(7) (3R)-3-Hydroxyhexanoyl-[acyl-carrier protein] <=> trans-Hex-2-enoyl-[acp]. (3R)-3-Hydroxyhexanoyl-[acyl-carrier protein] <=> trans-Hex-2-enoyl-[acp] + H2O (R04954, EC 4.2.1.59). Catalysed by 3-hydroxyacyl-[acyl-carrier protein] dehydratase / trans-2-decenoyl-[acyl-carrier protein] isomerase: fabA; 3-hydroxyacyl-[acyl-carrier-protein] dehydratase: fabZ.
(8) trans-Hex-2-enoyl-[acp] <=> Hexanoyl-[acp]. Hexanoyl-[acp] + NAD+ <=> trans-Hex-2-enoyl-[acp] + NADH + H+ (R04955, EC 1.3.1.9). Catalysed by enoyl-[acyl-carrier protein] reductase I: fabI, BN1229_v1_3238. Alternatively: Hexanoyl-[acp] + NADP+ <=> trans-Hex-2-enoyl-[acp] + NADPH + H+ (R04956, EC 1.3.1.10). Catalysed by enoyl-[acyl-carrier protein] reductase I: fabI, BN1229_v1_3238.
(9) Hexanoyl-[acp] + Malonyl-[acyl-carrier protein] => 3-Oxooctanoyl-[acp]. Hexanoyl-[acp] + Malonyl-[acyl-carrier protein] <=> 3-Oxooctanoyl-[acp] + CO2 + Acyl-carrier protein (R04957, EC 2.3.1.179, 2.3.1.41). Catalysed by 3-oxoacyl-[acyl-carrier-protein] synthase I: fabB; 3-oxoacyl-[acyl-carrier-protein] synthase II: fabF.
(10) 3-Oxooctanoyl-[acp] <=> (3R)-3-Hydroxyoctanoyl-[acyl-carrier protein]. (3R)-3-Hydroxyoctanoyl-[acyl-carrier protein] + NADP+ <=> 3-Oxooctanoyl-[acp] + NADPH + H+ (R04536, EC 1.1.1.100). Catalysed by 3-oxoacyl-[acyl-carrier protein] reductase: tsaC, BN1229_v1_2565, fabG.
(11) (3R)-3-Hydroxyoctanoyl-[acyl-carrier protein] <=> trans-Oct-2-enoyl-[acp]. (3R)-3-Hydroxyoctanoyl-[acyl-carrier protein] <=> trans-Oct-2-enoyl-[acp] + H2O (R04537, EC 4.2.1.59). Catalysed by 3-hydroxyacyl-[acyl-carrier protein] dehydratase / trans-2-decenoyl-[acyl-carrier protein] isomerase: fabA; 3-hydroxyacyl-[acyl-carrier-protein] dehydratase: fabZ.
(12) trans-Oct-2-enoyl-[acp] <=> Octanoyl-[acp]. Octanoyl-[acp] + NAD+ <=> trans-Oct-2-enoyl-[acp] + NADH + H+ (R04958, EC 1.3.1.9). Catalysed by enoyl-[acyl-carrier protein] reductase I: fabI, BN1229_v1_3238. Alternatively: Octanoyl-[acp] + NADP+ <=> trans-Oct-2-enoyl-[acp] + NADPH + H+ (R04959, EC 1.3.1.10). Catalysed by enoyl-[acyl-carrier protein] reductase I: fabI, BN1229_v1_3238.
(13) Octanoyl-[acp] + Malonyl-[acyl-carrier protein] => 3-Oxodecanoyl-[acp]. Octanoyl-[acp] + Malonyl-[acyl-carrier protein] <=> 3-Oxodecanoyl-[acp] + CO2 + Acyl-carrier protein (R04960, EC 2.3.1.179, 2.3.1.41). Catalysed by 3-oxoacyl-[acyl-carrier-protein] synthase I: fabB; 3-oxoacyl-[acyl-carrier-protein] synthase II: fabF.
(14) 3-Oxodecanoyl-[acp] <=> (3R)-3-Hydroxydecanoyl-[acyl-carrier protein]. (3R)-3-Hydroxydecanoyl-[acyl-carrier protein] + NADP+ <=> 3-Oxodecanoyl-[acp] + NADPH (R04534, EC 1.1.1.100). Catalysed by 3-oxoacyl-[acyl-carrier protein] reductase: tsaC, BN1229_v1_2565, fabG.
(15) (3R)-3-Hydroxydecanoyl-[acyl-carrier protein] <=> trans-Dec-2-enoyl-[acp]. (3R)-3-Hydroxydecanoyl-[acyl-carrier protein] <=> trans-Dec-2-enoyl-[acp] + H2O (R04535, EC 4.2.1.59). Catalysed by 3-hydroxyacyl-[acyl-carrier protein] dehydratase / trans-2-decenoyl-[acyl-carrier protein] isomerase: fabA; 3-hydroxyacyl-[acyl-carrier-protein] dehydratase: fabZ.
(16) trans-Dec-2-enoyl-[acp] <=> Decanoyl-[acp]. Decanoyl-[acp] + NAD+ <=> trans-Dec-2-enoyl-[acp] + NADH + H+ (R04961, EC 1.3.1.9). Catalysed by enoyl-[acyl-carrier protein] reductase I: fabI, BN1229_v1_3238. Alternatively: Decanoyl-[acp] + NADP+ <=> trans-Dec-2-enoyl-[acp] + NADPH + H+ (R04962, EC 1.3.1.10). Catalysed by enoyl-[acyl-carrier protein] reductase I: fabI, BN1229_v1_3238.
(17) Decanoyl-[acp] + Malonyl-[acyl-carrier protein] => 3-Oxododecanoyl-[acp]. Decanoyl-[acp] + Malonyl-[acyl-carrier protein] <=> 3-Oxododecanoyl-[acp] + CO2 + Acyl-carrier protein (R04963, EC 2.3.1.179, 2.3.1.41). Catalysed by 3-oxoacyl-[acyl-carrier-protein] synthase I: fabB; 3-oxoacyl-[acyl-carrier-protein] synthase II: fabF.
(18) 3-Oxododecanoyl-[acp] <=> (3R)-3-Hydroxydodecanoyl-[acyl-carrier protein]. (3R)-3-Hydroxydodecanoyl-[acyl-carrier protein] + NADP+ <=> 3-Oxododecanoyl-[acp] + NADPH + H+ (R04964, EC 1.1.1.100). Catalysed by 3-oxoacyl-[acyl-carrier protein] reductase: tsaC, BN1229_v1_2565, fabG.
(19) (3R)-3-Hydroxydodecanoyl-[acyl-carrier protein] <=> trans-Dodec-2-enoyl-[acp]. (3R)-3-Hydroxydodecanoyl-[acyl-carrier protein] <=> trans-Dodec-2-enoyl-[acp] + H2O (R04965, EC 4.2.1.59). Catalysed by 3-hydroxyacyl-[acyl-carrier protein] dehydratase / trans-2-decenoyl-[acyl-carrier protein] isomerase: fabA; 3-hydroxyacyl-[acyl-carrier-protein] dehydratase: fabZ.
(20) trans-Dodec-2-enoyl-[acp] <=> Dodecanoyl-[acyl-carrier protein]. Dodecanoyl-[acyl-carrier protein] + NAD+ <=> trans-Dodec-2-enoyl-[acp] + NADH + H+ (R04724, EC 1.3.1.9). Catalysed by enoyl-[acyl-carrier protein] reductase I: fabI, BN1229_v1_3238. Alternatively: Dodecanoyl-[acyl-carrier protein] + NADP+ <=> trans-Dodec-2-enoyl-[acp] + NADPH + H+ (R04725, EC 1.3.1.10). Catalysed by enoyl-[acyl-carrier protein] reductase I: fabI, BN1229_v1_3238.
(21) Dodecanoyl-[acyl-carrier protein] + Malonyl-[acyl-carrier protein] => 3-Oxotetradecanoyl-[acp]. Dodecanoyl-[acyl-carrier protein] + Malonyl-[acyl-carrier protein] <=> 3-Oxotetradecanoyl-[acp] + CO2 + Acyl-carrier protein (R04726, EC 2.3.1.179, 2.3.1.41). Catalysed by 3-oxoacyl-[acyl-carrier-protein] synthase I: fabB; 3-oxoacyl-[acyl-carrier-protein] synthase II: fabF.
(22) 3-Oxotetradecanoyl-[acp] <=> (3R)-3-Hydroxytetradecanoyl-[acyl-carrier protein]. (3R)-3-Hydroxytetradecanoyl-[acyl-carrier protein] + NADP+ <=> 3-Oxotetradecanoyl-[acp] + NADPH + H+ (R04566, EC 1.1.1.100). Catalysed by 3-oxoacyl-[acyl-carrier protein] reductase: tsaC, BN1229_v1_2565, fabG.
(23) (3R)-3-Hydroxytetradecanoyl-[acyl-carrier protein] <=> trans-Tetradec-2-enoyl-[acp]. (3R)-3-Hydroxytetradecanoyl-[acyl-carrier protein] <=> trans-Tetradec-2-enoyl-[acp] + H2O (R04568, EC 4.2.1.59). Catalysed by 3-hydroxyacyl-[acyl-carrier protein] dehydratase / trans-2-decenoyl-[acyl-carrier protein] isomerase: fabA; 3-hydroxyacyl-[acyl-carrier-protein] dehydratase: fabZ.
(24) trans-Tetradec-2-enoyl-[acp] <=> Tetradecanoyl-[acp]. Tetradecanoyl-[acp] + NAD+ <=> trans-Tetradec-2-enoyl-[acp] + NADH + H+ (R04966, EC 1.3.1.9). Catalysed by enoyl-[acyl-carrier protein] reductase I: fabI, BN1229_v1_3238. Alternatively: Tetradecanoyl-[acp] + NADP+ <=> trans-Tetradec-2-enoyl-[acp] + NADPH + H+ (R04967, EC 1.3.1.10). Catalysed by enoyl-[acyl-carrier protein] reductase I: fabI, BN1229_v1_3238.
(25) Tetradecanoyl-[acp] + Malonyl-[acyl-carrier protein] => 3-Oxohexadecanoyl-[acp]. Tetradecanoyl-[acp] + Malonyl-[acyl-carrier protein] <=> 3-Oxohexadecanoyl-[acp] + CO2 + Acyl-carrier protein (R04968, EC 2.3.1.179, 2.3.1.41). Catalysed by 3-oxoacyl-[acyl-carrier-protein] synthase I: fabB; 3-oxoacyl-[acyl-carrier-protein] synthase II: fabF.
(26) 3-Oxohexadecanoyl-[acp] <=> (3R)-3-Hydroxypalmitoyl-[acyl-carrier protein]. (3R)-3-Hydroxypalmitoyl-[acyl-carrier protein] + NADP+ <=> 3-Oxohexadecanoyl-[acp] + NADPH + H+ (R04543, EC 1.1.1.100). Catalysed by 3-oxoacyl-[acyl-carrier protein] reductase: tsaC, BN1229_v1_2565, fabG.
(27) (3R)-3-Hydroxypalmitoyl-[acyl-carrier protein] <=> trans-Hexadec-2-enoyl-[acp]. (3R)-3-Hydroxypalmitoyl-[acyl-carrier protein] <=> trans-Hexadec-2-enoyl-[acp] + H2O (R04544, EC 4.2.1.59). Catalysed by 3-hydroxyacyl-[acyl-carrier protein] dehydratase / trans-2-decenoyl-[acyl-carrier protein] isomerase: fabA; 3-hydroxyacyl-[acyl-carrier-protein] dehydratase: fabZ.
(28) trans-Hexadec-2-enoyl-[acp] <=> Hexadecanoyl-[acp]. Hexadecanoyl-[acp] + NAD+ <=> trans-Hexadec-2-enoyl-[acp] + NADH + H+ (R04969, EC 1.3.1.9). Catalysed by enoyl-[acyl-carrier protein] reductase I: fabI, BN1229_v1_3238. Alternatively: Hexadecanoyl-[acp] + NADP+ <=> trans-Hexadec-2-enoyl-[acp] + NADPH + H+ (R04970, EC 1.3.1.10). Catalysed by enoyl-[acyl-carrier protein] reductase I: fabI, BN1229_v1_3238.

Fatty acid biosynthesis, initiation (module M00082, complete in this genome):
(1) Acetyl-CoA <=> Malonyl-CoA. ATP + Acetyl-CoA + HCO3- <=> ADP + Orthophosphate + Malonyl-CoA (R00742, EC 6.4.1.2). Catalysed by acetyl-CoA carboxylase, biotin carboxylase subunit: accC (BN1229_v1_0022); acetyl-CoA carboxylase carboxyl transferase subunit alpha: accA (BN1229_v1_0774); acetyl-CoA carboxylase carboxyl transferase subunit beta: accD (BN1229_v1_1741); acetyl-CoA carboxylase biotin carboxyl carrier protein: accB (BN1229_v1_0021).
(2) Malonyl-CoA => Malonyl-[acyl-carrier protein]. Malonyl-CoA + Acyl-carrier protein <=> CoA + Malonyl-[acyl-carrier protein] (R01626, EC 2.3.1.39). Catalysed by [acyl-carrier-protein] S-malonyltransferase: fabD (BN1229_v1_2768).
(3) From the substrate of step 1: Acetyl-CoA => Acetyl-[acyl-carrier protein]. Reaction R01624. No gene is listed for this step.
(4) Acetyl-[acyl-carrier protein] + Malonyl-[acyl-carrier protein] => Acetoacetyl-[acp]. Reaction R04355 (fabB, fabF), as in step 1 of module M00083.
Alternative to steps 3-4: Acetyl-CoA + Malonyl-[acyl-carrier protein] => Acetoacetyl-[acp]. Acetyl-CoA + Malonyl-[acyl-carrier protein] <=> Acetoacetyl-[acp] + CoA + CO2 (R10707, EC 2.3.1.180). Catalysed by 3-oxoacyl-[acyl-carrier-protein] synthase III: BN1229_v1_0781, fabH (BN1229_v1_3288).

Further reactions:
Hexadecanoic acid => Palmitoyl-CoA. ATP + Hexadecanoic acid + CoA <=> AMP + Palmitoyl-CoA + Diphosphate (R01280, EC 6.2.1.3). Catalysed by long-chain-fatty-acid---CoA ligase: lcfA (BN1229_v1_2881).
Acyl-[acyl-carrier protein] + Malonyl-[acyl-carrier protein] => 3-Oxoacyl-[acyl-carrier protein]. Acyl-[acyl-carrier protein] + Malonyl-[acyl-carrier protein] <=> 3-Oxoacyl-[acyl-carrier protein] + CO2 + Acyl-carrier protein (R02768, EC 2.3.1.179, 2.3.1.41). Catalysed by 3-oxoacyl-[acyl-carrier-protein] synthase I: fabB; 3-oxoacyl-[acyl-carrier-protein] synthase II: fabF.
3-Oxoacyl-[acyl-carrier protein] <=> (3R)-3-Hydroxyacyl-[acyl-carrier protein]. (3R)-3-Hydroxyacyl-[acyl-carrier protein] + NADP+ <=> 3-Oxoacyl-[acyl-carrier protein] + NADPH + H+ (R02767, EC 1.1.1.100). Catalysed by 3-oxoacyl-[acyl-carrier protein] reductase: tsaC, BN1229_v1_2565, fabG.
(3R)-3-Hydroxyacyl-[acyl-carrier protein] <=> trans-2,3-Dehydroacyl-[acyl-carrier protein]. (3R)-3-Hydroxyacyl-[acyl-carrier protein] <=> trans-2,3-Dehydroacyl-[acyl-carrier protein] + H2O (R10208, EC 4.2.1.59). Catalysed by 3-hydroxyacyl-[acyl-carrier protein] dehydratase / trans-2-decenoyl-[acyl-carrier protein] isomerase: fabA; 3-hydroxyacyl-[acyl-carrier-protein] dehydratase: fabZ.
trans-2,3-Dehydroacyl-[acyl-carrier protein] <=> Acyl-[acyl-carrier protein]. Acyl-[acyl-carrier protein] + NAD+ <=> trans-2,3-Dehydroacyl-[acyl-carrier protein] + NADH + H+ (R01403, EC 1.3.1.9). Catalysed by enoyl-[acyl-carrier protein] reductase I: fabI, BN1229_v1_3238.
trans-2,3-Dehydroacyl-[acyl-carrier protein] <=> Acyl-[acyl-carrier protein]. Acyl-[acyl-carrier protein] + NADP+ <=> trans-2,3-Dehydroacyl-[acyl-carrier protein] + NADPH + H+ (R01404, EC 1.3.1.10). Catalysed by enoyl-[acyl-carrier protein] reductase I: fabI, BN1229_v1_3238.
Hexadecanoyl-[acp] + Malonyl-[acyl-carrier protein] => 3-Oxostearoyl-[acp]. Hexadecanoyl-[acp] + Malonyl-[acyl-carrier protein] <=> 3-Oxostearoyl-[acp] + Acyl-carrier protein + CO2 (R07762, EC 2.3.1.179, 2.3.1.41). Catalysed by 3-oxoacyl-[acyl-carrier-protein] synthase I: fabB; 3-oxoacyl-[acyl-carrier-protein] synthase II: fabF.
3-Oxostearoyl-[acp] <=> (3R)-3-Hydroxyoctadecanoyl-[acyl-carrier protein]. 3-Oxostearoyl-[acp] + NADPH + H+ <=> (3R)-3-Hydroxyoctadecanoyl-[acyl-carrier protein] + NADP+ (R07763, EC 1.1.1.100). Catalysed by 3-oxoacyl-[acyl-carrier protein] reductase: tsaC, BN1229_v1_2565, fabG.
(3R)-3-Hydroxyoctadecanoyl-[acyl-carrier protein] <=> (2E)-Octadecenoyl-[acp]. (3R)-3-Hydroxyoctadecanoyl-[acyl-carrier protein] <=> (2E)-Octadecenoyl-[acp] + H2O (R07764, EC 2.3.1.-, 4.2.1.-). Catalysed by 3-hydroxyacyl-[acyl-carrier-protein] dehydratase: fabZ.
(2E)-Octadecenoyl-[acp] <=> Octadecanoyl-[acyl-carrier protein]. (2E)-Octadecenoyl-[acp] + NADH + H+ <=> Octadecanoyl-[acyl-carrier protein] + NAD+ (R07765, EC 1.3.1.9). Catalysed by enoyl-[acyl-carrier protein] reductase I: fabI, BN1229_v1_3238.
trans-Dec-2-enoyl-[acp] <=> cis-Dec-3-enoyl-[acp] (R07639, EC 5.3.3.14). Catalysed by 3-hydroxyacyl-[acyl-carrier protein] dehydratase / trans-2-decenoyl-[acyl-carrier protein] isomerase: fabA.
Long-chain fatty acid => Long-chain acyl-CoA. ATP + Long-chain fatty acid + CoA <=> AMP + Diphosphate + Long-chain acyl-CoA (R00390, EC 6.2.1.3). Catalysed by long-chain-fatty-acid---CoA ligase: lcfA.

Other genes on the map:
acpP (BN1229_v1_2770): acyl carrier protein (ACP) [K02078]

Modules complete in this genome:
beta-Oxidation, acyl-CoA synthesis (M00086)
Fatty acid biosynthesis, initiation (M00082)
Fatty acid biosynthesis, elongation (M00083)
